One subsystem of Lactobacillus lindneri DSM 20690 = JCM 11027 (Tjmoutinho/Lactobacillus), a genome-scale metabolic model of Fructilactobacillus lindneri DSM 20690 = JCM 11027: 7 reactions and 4 genes.
The model file names no subsystems; reactions are grouped by the subsystem or pathway that their identifiers have in BiGG, VMH, KEGG or MetaCyc, so a group may be only a fragment of its pathway.

- H2O + NAD + 3-Methylsalicylaldehyde <=> NADH + 2 H+ + 3-Methylsalicylate in the cytosol. rxn04723 (EC 1.2.1.-), encoded by 1122148_._6_._peg_._1203.
- NAD + (2-Naphthyl)methanol <=> NADH + H+ + 2-Naphthaldehyde in the cytosol. (2-naphthyl)methanol:NAD+ oxidoreductase (EC 1.1.1.1), encoded by 1122148_._6_._peg_._1150 or 1122148_._6_._peg_._963 or 1122148_._6_._peg_._964.
- H2O + NAD + 2-Naphthaldehyde <=> NADH + 2 H+ + 2-Naphthoic acid in the cytosol. rxn04737 (EC 1.2.1.-), encoded by 1122148_._6_._peg_._1203.
- H2O + NAD + Salicylaldehyde <=> NADH + 2 H+ + SALC in the cytosol. salicylaldehyde:NAD+ oxidoreductase (EC 1.2.1.-, 1.2.1.65), encoded by 1122148_._6_._peg_._1203.
- NAD + 1-Naphthalenemethanol <=> NADH + H+ + 1-Naphthaldehyde in the cytosol. 1-hydroxymethylnaphthalene:NAD+ oxidoreductase (EC 1.1.1.1), encoded by 1122148_._6_._peg_._1150 or 1122148_._6_._peg_._963 or 1122148_._6_._peg_._964.
- H2O + NAD + 1-Naphthaldehyde <=> NADH + 2 H+ + 1-Naphthoic acid in the cytosol. rxn04727 (EC 1.2.1.-), encoded by 1122148_._6_._peg_._1203.
- H2O + NAD + 4-Hydroxymethylsalicylaldehyde <=> NADH + 2 H+ + 4-Hydroxymethylsalicylate in the cytosol. rxn04744 (EC 1.2.1.-), encoded by 1122148_._6_._peg_._1203.

Genes: 1122148_._6_._peg_._1203, 1122148_._6_._peg_._1150, 1122148_._6_._peg_._963, 1122148_._6_._peg_._964

Subsystem: Naphthalene degradation